Pathway: Biosynthesis of amino acids - Pseudomonas bubulae
KEGG pathway pbub01230
Organism: Pseudomonas bubulae (Prokaryotes > Bacteria > other Gammaproteobacteria > Pseudomonas)
Projected from a reference pathway through KEGG orthologs, so not all of it need apply to this organism.
Only part of this genome's gene assignments is listed here.
Class: Pathway map

This map presents a modular architecture of the biosynthesis pathways of twenty amino acids, which may be viewed as consisting of the core part and its extensions. The core part is the KEGG module for conversion of three-carbon compounds from glyceraldehyde-3P to pyruvate, together with the pathways around serine and glycine. This KEGG module is the most conserved one in the KEGG MODULE database and is found in almost all the completely sequenced genomes. The extensions are the pathways containing the reaction modules RM001, RM033, RM032, and RM002 for biosynthesis of branched-chain amino acids (left) and basic amino acids (bottom), and the pathways for biosynthesis of histidine and aromatic amino acids (top right). It is interesting to note that the so-called essential amino acids that cannot be synthesized in human and other organisms generally appear in these extensions. Furthermore, the bottom extension of basic amino acids appears to be most divergent containing multiple pathways for lysine biosynthesis and multiple gene sets for arginine biosynthesis.

Lysine biosynthesis, succinyl-DAP pathway, aspartate => lysine (module M00016, complete in this genome):
(1) L-Aspartate => 4-Phospho-L-aspartate. Reaction R00480.
(2) 4-Phospho-L-aspartate => L-Aspartate 4-semialdehyde. L-Aspartate 4-semialdehyde + Orthophosphate + NADP+ <=> 4-Phospho-L-aspartate + NADPH + H+ (R02291, EC 1.2.1.11). Catalysed by aspartate-semialdehyde dehydrogenase: asd (V6B39_13425).
(3) L-Aspartate 4-semialdehyde => (2S,4S)-4-Hydroxy-2,3,4,5-tetrahydrodipicolinate. L-Aspartate 4-semialdehyde + Pyruvate <=> (2S,4S)-4-Hydroxy-2,3,4,5-tetrahydrodipicolinate + H2O (R10147, EC 4.3.3.7). Catalysed by 4-hydroxy-tetrahydrodipicolinate synthase: dapA (V6B39_11195).
(4) (2S,4S)-4-Hydroxy-2,3,4,5-tetrahydrodipicolinate => 2,3,4,5-Tetrahydrodipicolinate. 2,3,4,5-Tetrahydrodipicolinate + NAD+ + H2O <=> (2S,4S)-4-Hydroxy-2,3,4,5-tetrahydrodipicolinate + NADH + H+ (R04198, EC 1.17.1.8). Catalysed by 4-hydroxy-tetrahydrodipicolinate reductase: dapB (V6B39_00290). Alternatively: 2,3,4,5-Tetrahydrodipicolinate + NADP+ + H2O <=> (2S,4S)-4-Hydroxy-2,3,4,5-tetrahydrodipicolinate + NADPH + H+ (R04199, EC 1.17.1.8). Catalysed by 4-hydroxy-tetrahydrodipicolinate reductase: dapB.
(5) 2,3,4,5-Tetrahydrodipicolinate => N-Succinyl-2-L-amino-6-oxoheptanedioate. Succinyl-CoA + 2,3,4,5-Tetrahydrodipicolinate + H2O <=> CoA + N-Succinyl-2-L-amino-6-oxoheptanedioate (R04365, EC 2.3.1.117). Catalysed by 2,3,4,5-tetrahydropyridine-2,6-dicarboxylate N-succinyltransferase: dapD (V6B39_21970).
(6) N-Succinyl-2-L-amino-6-oxoheptanedioate => N-Succinyl-LL-2,6-diaminoheptanedioate. N-Succinyl-LL-2,6-diaminoheptanedioate + 2-Oxoglutarate <=> N-Succinyl-2-L-amino-6-oxoheptanedioate + L-Glutamate (R04475, EC 2.6.1.17). Catalysed by N-succinyldiaminopimelate aminotransferase: dapC (V6B39_21955).
(7) N-Succinyl-LL-2,6-diaminoheptanedioate => LL-2,6-Diaminoheptanedioate. N-Succinyl-LL-2,6-diaminoheptanedioate + H2O <=> Succinate + LL-2,6-Diaminoheptanedioate (R02734, EC 3.5.1.18). Catalysed by succinyl-diaminopimelate desuccinylase: dapE (V6B39_21995).
(8) LL-2,6-Diaminoheptanedioate <=> meso-2,6-Diaminoheptanedioate (R02735, EC 5.1.1.7). Catalysed by diaminopimelate epimerase: dapF (V6B39_05005).
(9) meso-2,6-Diaminoheptanedioate => L-Lysine. meso-2,6-Diaminoheptanedioate <=> L-Lysine + CO2 (R00451, EC 4.1.1.20). Catalysed by diaminopimelate decarboxylase: lysA (V6B39_05010), V6B39_14350.

Valine/isoleucine biosynthesis, pyruvate => valine / 2-oxobutanoate => isoleucine (module M00019, complete in this genome):
(1) Pyruvate => (S)-2-Acetolactate. (S)-2-Acetolactate + CO2 <=> 2 Pyruvate (R00226, EC 2.2.1.6). Catalysed by acetolactate synthase I/II/III large subunit: V6B39_00060; acetolactate synthase I/III small subunit: ilvN (V6B39_00055).
(2) (S)-2-Acetolactate <=> 3-Hydroxy-3-methyl-2-oxobutanoic acid (R05071, EC 1.1.1.86). Catalysed by ketol-acid reductoisomerase: ilvC (V6B39_00050).
(3) 3-Hydroxy-3-methyl-2-oxobutanoic acid => (R)-2,3-Dihydroxy-3-methylbutanoate. (R)-2,3-Dihydroxy-3-methylbutanoate + NADP+ <=> 3-Hydroxy-3-methyl-2-oxobutanoic acid + NADPH + H+ (R04440, EC 1.1.1.86). Catalysed by ketol-acid reductoisomerase: ilvC.
Alternative to steps 2-3: (S)-2-Acetolactate => (R)-2,3-Dihydroxy-3-methylbutanoate. (R)-2,3-Dihydroxy-3-methylbutanoate + NADP+ <=> (S)-2-Acetolactate + NADPH + H+ (R04439, EC 1.1.1.86). Catalysed by ketol-acid reductoisomerase: ilvC.
(4) (R)-2,3-Dihydroxy-3-methylbutanoate => 3-Methyl-2-oxobutanoic acid. (R)-2,3-Dihydroxy-3-methylbutanoate <=> 3-Methyl-2-oxobutanoic acid + H2O (R04441, EC 4.2.1.9). Catalysed by dihydroxy-acid dehydratase: ilvD (V6B39_05220).
(5) 3-Methyl-2-oxobutanoic acid <=> L-Valine. Reaction R01214.
(6) New starting compound: 2-Oxobutanoate => (S)-2-Aceto-2-hydroxybutanoate. Pyruvate + 2-Oxobutanoate <=> (S)-2-Aceto-2-hydroxybutanoate + CO2 (R08648, EC 2.2.1.6). Catalysed by acetolactate synthase I/II/III large subunit: V6B39_00060; acetolactate synthase I/III small subunit: ilvN.
(7) (S)-2-Aceto-2-hydroxybutanoate <=> (R)-3-Hydroxy-3-methyl-2-oxopentanoate (R05069, EC 1.1.1.86). Catalysed by ketol-acid reductoisomerase: ilvC.
(8) (R)-3-Hydroxy-3-methyl-2-oxopentanoate => (R)-2,3-Dihydroxy-3-methylpentanoate. (R)-2,3-Dihydroxy-3-methylpentanoate + NADP+ <=> (R)-3-Hydroxy-3-methyl-2-oxopentanoate + NADPH + H+ (R05068, EC 1.1.1.86). Catalysed by ketol-acid reductoisomerase: ilvC.
(9) (R)-2,3-Dihydroxy-3-methylpentanoate => (S)-3-Methyl-2-oxopentanoic acid. (R)-2,3-Dihydroxy-3-methylpentanoate <=> (S)-3-Methyl-2-oxopentanoic acid + H2O (R05070, EC 4.2.1.9). Catalysed by dihydroxy-acid dehydratase: ilvD.
(10) (S)-3-Methyl-2-oxopentanoic acid <=> L-Isoleucine. Reaction R02199.

Histidine biosynthesis, PRPP => histidine (module M00026, complete in this genome):
(1) 5-Phospho-alpha-D-ribose 1-diphosphate => 1-(5-Phospho-D-ribosyl)-ATP. 1-(5-Phospho-D-ribosyl)-ATP + Diphosphate <=> ATP + 5-Phospho-alpha-D-ribose 1-diphosphate (R01071, EC 2.4.2.17). Catalysed by ATP phosphoribosyltransferase: hisG (V6B39_22825).
(2) 1-(5-Phospho-D-ribosyl)-ATP => Phosphoribosyl-AMP. Reaction R04035.
(3) Phosphoribosyl-AMP => 5-(5-Phospho-D-ribosylaminoformimino)-1-(5-phosphoribosyl)-imidazole-4-carboxamide. Phosphoribosyl-AMP + H2O <=> 5-(5-Phospho-D-ribosylaminoformimino)-1-(5-phosphoribosyl)-imidazole-4-carboxamide (R04037, EC 3.5.4.19). Catalysed by phosphoribosyl-AMP cyclohydrolase: hisI (V6B39_02375).
(4) 5-(5-Phospho-D-ribosylaminoformimino)-1-(5-phosphoribosyl)-imidazole-4-carboxamide <=> N-(5'-Phospho-D-1'-ribulosylformimino)-5-amino-1-(5''-phospho-D-ribosyl)-4-imidazolecarboxamide (R04640, EC 5.3.1.16). Catalysed by phosphoribosylformimino-5-aminoimidazole carboxamide ribotide isomerase: hisA (V6B39_02690).
(5) N-(5'-Phospho-D-1'-ribulosylformimino)-5-amino-1-(5''-phospho-D-ribosyl)-4-imidazolecarboxamide => D-erythro-1-(Imidazol-4-yl)glycerol 3-phosphate. N-(5'-Phospho-D-1'-ribulosylformimino)-5-amino-1-(5''-phospho-D-ribosyl)-4-imidazolecarboxamide + L-Glutamine <=> D-erythro-1-(Imidazol-4-yl)glycerol 3-phosphate + 1-(5'-Phosphoribosyl)-5-amino-4-imidazolecarboxamide + L-Glutamate (R04558, EC 4.3.2.10). Catalysed by imidazole glycerol-phosphate synthase subunit HisF: hisF (V6B39_02685); imidazole glycerol-phosphate synthase subunit HisH: hisH (V6B39_02700).
(6) D-erythro-1-(Imidazol-4-yl)glycerol 3-phosphate => 3-(Imidazol-4-yl)-2-oxopropyl phosphate. D-erythro-1-(Imidazol-4-yl)glycerol 3-phosphate <=> 3-(Imidazol-4-yl)-2-oxopropyl phosphate + H2O (R03457, EC 4.2.1.19). Catalysed by imidazoleglycerol-phosphate dehydratase: hisB (V6B39_02705).
(7) 3-(Imidazol-4-yl)-2-oxopropyl phosphate => L-Histidinol phosphate. L-Histidinol phosphate + 2-Oxoglutarate <=> 3-(Imidazol-4-yl)-2-oxopropyl phosphate + L-Glutamate (R03243, EC 2.6.1.9). Catalysed by histidinol-phosphate aminotransferase: hisC (V6B39_12060), hisC (V6B39_22815).
(8) L-Histidinol phosphate => L-Histidinol. Reaction R03013.
(9) L-Histidinol => L-Histidinal. L-Histidinol + NAD+ <=> L-Histidinal + NADH + H+ (R03012, EC 1.1.1.23). Catalysed by histidinol dehydrogenase: hisD (V6B39_22820).
(10) L-Histidinal => L-Histidine. L-Histidinal + H2O + NAD+ <=> L-Histidine + NADH + H+ (R01163, EC 1.1.1.23). Catalysed by histidinol dehydrogenase: hisD.

Shikimate pathway, phosphoenolpyruvate + erythrose-4P => chorismate (module M00022, complete in this genome):
(1) Phosphoenolpyruvate + D-Erythrose 4-phosphate => 2-Dehydro-3-deoxy-D-arabino-heptonate 7-phosphate. Reaction R01826.
(2) 2-Dehydro-3-deoxy-D-arabino-heptonate 7-phosphate => 3-Dehydroquinate. 2-Dehydro-3-deoxy-D-arabino-heptonate 7-phosphate <=> 3-Dehydroquinate + Orthophosphate (R03083, EC 4.2.3.4). Catalysed by 3-dehydroquinate synthase: aroB (V6B39_02260).
(3) 3-Dehydroquinate => 3-Dehydroshikimate. 3-Dehydroquinate <=> 3-Dehydroshikimate + H2O (R03084, EC 4.2.1.10). Catalysed by 3-dehydroquinate dehydratase II: aroQ (V6B39_01210).
(4) 3-Dehydroshikimate => Shikimate. Shikimate + NADP+ <=> 3-Dehydroshikimate + NADPH + H+ (R02413, EC 1.1.1.25). Catalysed by shikimate dehydrogenase: aroE (V6B39_14370).
(5) Shikimate => Shikimate 3-phosphate. ATP + Shikimate <=> ADP + Shikimate 3-phosphate (R02412, EC 2.7.1.71). Catalysed by shikimate kinase: aroK (V6B39_02265).
(6) Shikimate 3-phosphate => 5-O-(1-Carboxyvinyl)-3-phosphoshikimate. Reaction R03460.
(7) 5-O-(1-Carboxyvinyl)-3-phosphoshikimate => Chorismate. 5-O-(1-Carboxyvinyl)-3-phosphoshikimate <=> Chorismate + Orthophosphate (R01714, EC 4.2.3.5). Catalysed by chorismate synthase: aroC (V6B39_18850).

Pentose phosphate pathway, non-oxidative phase, fructose-6P => ribose-5P (module M00007, complete in this genome):
(1) D-Fructose 6-phosphate + D-Glyceraldehyde 3-phosphate <=> D-Erythrose 4-phosphate + D-Xylulose 5-phosphate (R01067, EC 2.2.1.1). Catalysed by transketolase: tkt (V6B39_05855).
(2) D-Erythrose 4-phosphate + D-Fructose 6-phosphate <=> Sedoheptulose 7-phosphate + D-Glyceraldehyde 3-phosphate. Sedoheptulose 7-phosphate + D-Glyceraldehyde 3-phosphate <=> D-Erythrose 4-phosphate + D-Fructose 6-phosphate (R08575, EC 2.2.1.2). Catalysed by transaldolase: tal (V6B39_13145).
(3) Sedoheptulose 7-phosphate + D-Glyceraldehyde 3-phosphate <=> D-Ribose 5-phosphate + D-Xylulose 5-phosphate (R01641, EC 2.2.1.1). Catalysed by transketolase: tkt.
(4) D-Xylulose 5-phosphate <=> D-Ribulose 5-phosphate. D-Ribulose 5-phosphate <=> D-Xylulose 5-phosphate (R01529, EC 5.1.3.1). Catalysed by ribulose-phosphate 3-epimerase: rpe (V6B39_06185).
(5) D-Ribulose 5-phosphate <=> D-Ribose 5-phosphate. D-Ribose 5-phosphate <=> D-Ribulose 5-phosphate (R01056, EC 5.3.1.6). Catalysed by ribose 5-phosphate isomerase A: rpiA (V6B39_04420).

Tryptophan biosynthesis, chorismate => tryptophan (module M00023, complete in this genome):
(1) Chorismate => Anthranilate. Chorismate + Ammonia <=> Anthranilate + Pyruvate + H2O (R00985, EC 4.1.3.27). Catalysed by anthranilate synthase component I: trpE (V6B39_06195). Alternatively: Chorismate + L-Glutamine <=> Anthranilate + Pyruvate + L-Glutamate (R00986, EC 4.1.3.27). Catalysed by anthranilate synthase component I: trpE.
(2) Anthranilate => N-(5-Phospho-D-ribosyl)anthranilate. Reaction R01073.
(3) N-(5-Phospho-D-ribosyl)anthranilate => 1-(2-Carboxyphenylamino)-1-deoxy-D-ribulose 5-phosphate. Reaction R03509.
(4) 1-(2-Carboxyphenylamino)-1-deoxy-D-ribulose 5-phosphate => Indoleglycerol phosphate. 1-(2-Carboxyphenylamino)-1-deoxy-D-ribulose 5-phosphate <=> Indoleglycerol phosphate + CO2 + H2O (R03508, EC 4.1.1.48). Catalysed by indole-3-glycerol phosphate synthase: trpC (V6B39_06215).
(5) Indoleglycerol phosphate => L-Tryptophan. L-Serine + Indoleglycerol phosphate <=> L-Tryptophan + D-Glyceraldehyde 3-phosphate + H2O (R02722, EC 4.2.1.20). Catalysed by tryptophan synthase alpha chain: trpA (V6B39_04270).

Ornithine biosynthesis, glutamate => ornithine (module M00028, complete in this genome):
(1) L-Glutamate => N-Acetyl-L-glutamate. Acetyl-CoA + L-Glutamate <=> CoA + N-Acetyl-L-glutamate (R00259, EC 2.3.1.1). Catalysed by amino-acid N-acetyltransferase: argA (V6B39_02565).
(2) N-Acetyl-L-glutamate => N-Acetyl-L-glutamate 5-phosphate. ATP + N-Acetyl-L-glutamate <=> ADP + N-Acetyl-L-glutamate 5-phosphate (R02649, EC 2.7.2.8). Catalysed by acetylglutamate kinase: argB (V6B39_04810).
(3) N-Acetyl-L-glutamate 5-phosphate => N-Acetyl-L-glutamate 5-semialdehyde. N-Acetyl-L-glutamate 5-semialdehyde + Orthophosphate + NADP+ <=> N-Acetyl-L-glutamate 5-phosphate + NADPH + H+ (R03443, EC 1.2.1.38). Catalysed by N-acetyl-gamma-glutamyl-phosphate reductase: argC (V6B39_06270).
(4) N-Acetyl-L-glutamate 5-semialdehyde => N-Acetylornithine. Reaction R02283.
(5) N-Acetylornithine => L-Ornithine. N-Acetylornithine + H2O <=> Acetate + L-Ornithine (R00669, EC 3.5.1.16). Catalysed by acetylornithine deacetylase: argE (V6B39_02570).

Glycolysis, core module involving three-carbon compounds (module M00002, complete in this genome):
(1) Glycerone phosphate <=> D-Glyceraldehyde 3-phosphate. D-Glyceraldehyde 3-phosphate <=> Glycerone phosphate (R01015, EC 5.3.1.1). Catalysed by triosephosphate isomerase (TIM): tpiA (V6B39_00245).
(2) D-Glyceraldehyde 3-phosphate <=> 3-Phospho-D-glyceroyl phosphate. Reaction R01061 or R01063.
(3) 3-Phospho-D-glyceroyl phosphate <=> 3-Phospho-D-glycerate. Reaction R01512.
(4) 3-Phospho-D-glycerate <=> 2-Phospho-D-glycerate. 2-Phospho-D-glycerate <=> 3-Phospho-D-glycerate (R01518, EC 5.4.2.12). Catalysed by 2,3-bisphosphoglycerate-independent phosphoglycerate mutase: gpmI (V6B39_02660).
(5) 2-Phospho-D-glycerate <=> Phosphoenolpyruvate. 2-Phospho-D-glycerate <=> Phosphoenolpyruvate + H2O (R00658, EC 4.2.1.11). Catalysed by enolase 1/2/3: eno (V6B39_21840).
(6) Phosphoenolpyruvate => Pyruvate. ATP + Pyruvate <=> ADP + Phosphoenolpyruvate (R00200, EC 2.7.1.40). Catalysed by pyruvate kinase: pyk (V6B39_20810).

Serine biosynthesis, glycerate-3P => serine (module M00020, complete in this genome):
(1) 3-Phospho-D-glycerate <=> 3-Phosphonooxypyruvate. 3-Phospho-D-glycerate + NAD+ <=> 3-Phosphonooxypyruvate + NADH + H+ (R01513, EC 1.1.1.95). Catalysed by D-3-phosphoglycerate dehydrogenase / 2-oxoglutarate reductase: serA (V6B39_04360).
(2) 3-Phosphonooxypyruvate <=> O-Phospho-L-serine. O-Phospho-L-serine + 2-Oxoglutarate <=> 3-Phosphonooxypyruvate + L-Glutamate (R04173, EC 2.6.1.52). Catalysed by phosphoserine aminotransferase: serC (V6B39_12050).
(3) O-Phospho-L-serine => L-Serine. O-Phospho-L-serine + H2O <=> L-Serine + Orthophosphate (R00582, EC 3.1.3.3). Catalysed by phosphoserine phosphatase: serB (V6B39_01765).

Phenylalanine biosynthesis, chorismate => phenylpyruvate => phenylalanine (module M00024, complete in this genome):
(1) Chorismate <=> Prephenate (R01715, EC 5.4.99.5). Catalysed by chorismate mutase / prephenate dehydratase: pheA (V6B39_12055).
(2) Prephenate => Phenylpyruvate. Prephenate <=> Phenylpyruvate + H2O + CO2 (R01373, EC 4.2.1.51). Catalysed by chorismate mutase / prephenate dehydratase: pheA.
(3) Phenylpyruvate => L-Phenylalanine. L-Phenylalanine + 2-Oxoglutarate <=> Phenylpyruvate + L-Glutamate (R00694, EC 2.6.1.9). Catalysed by histidinol-phosphate aminotransferase: hisC.

Citrate cycle, first carbon oxidation, oxaloacetate => 2-oxoglutarate (module M00010, complete in this genome):
(1) Oxaloacetate + Acetyl-CoA => Citrate. Citrate + CoA <=> Acetyl-CoA + H2O + Oxaloacetate (R00351, EC 2.3.3.1, 2.3.3.5). Catalysed by citrate synthase: gltA (V6B39_11635); 2-methylcitrate synthase: prpC (V6B39_10305).
(2) Citrate => Isocitrate. Citrate <=> cis-Aconitate + H2O (R01325, EC 4.2.1.3). Catalysed by aconitate hydratase 2 / 2-methylisocitrate dehydratase: acnB (V6B39_20380); aconitate hydratase A / 2-methylisocitrate dehydratase: acnA (V6B39_12360). Then: Isocitrate <=> cis-Aconitate + H2O (R01900, EC 4.2.1.3). Catalysed by aconitate hydratase 2 / 2-methylisocitrate dehydratase: acnB; aconitate hydratase A / 2-methylisocitrate dehydratase: acnA. Alternatively: Citrate <=> Isocitrate (R01324, EC 4.2.1.3). Catalysed by aconitate hydratase 2 / 2-methylisocitrate dehydratase: acnB; aconitate hydratase A / 2-methylisocitrate dehydratase: acnA.
(3) Isocitrate => 2-Oxoglutarate. Isocitrate + NADP+ <=> Oxalosuccinate + NADPH + H+ (R01899, EC 1.1.1.42). Catalysed by isocitrate dehydrogenase: V6B39_11865. Then: Oxalosuccinate <=> 2-Oxoglutarate + CO2 (R00268, EC 1.1.1.42). Catalysed by isocitrate dehydrogenase: V6B39_11865. Alternatively: Isocitrate + NADP+ <=> 2-Oxoglutarate + CO2 + NADPH + H+ (R00267, EC 1.1.1.42). Catalysed by isocitrate dehydrogenase: V6B39_11865.

Cysteine biosynthesis, serine => cysteine (module M00021, complete in this genome):
(1) L-Serine => O-Acetyl-L-serine. L-Serine + Acetyl-CoA <=> O-Acetyl-L-serine + CoA (R00586, EC 2.3.1.30). Catalysed by serine O-acetyltransferase: epsC (V6B39_04265), cysE (V6B39_08760).
(2) O-Acetyl-L-serine + Hydrogen sulfide => L-Cysteine. O-Acetyl-L-serine + Hydrogen sulfide <=> L-Cysteine + Acetate (R00897, EC 2.5.1.47). Catalysed by cysteine synthase: cysK (V6B39_19720).

Proline biosynthesis, glutamate => proline (module M00015, complete in this genome):
(1) L-Glutamate => L-Glutamyl 5-phosphate. ATP + L-Glutamate <=> ADP + L-Glutamyl 5-phosphate (R00239, EC 2.7.2.11). Catalysed by glutamate 5-kinase: proB (V6B39_07755).
(2) L-Glutamyl 5-phosphate => L-Glutamate 5-semialdehyde. Reaction R03313.
(3) L-Glutamate 5-semialdehyde => (S)-1-Pyrroline-5-carboxylate. L-Glutamate 5-semialdehyde <=> (S)-1-Pyrroline-5-carboxylate + H2O (R03314). Non-enzymatic.
(4) (S)-1-Pyrroline-5-carboxylate => L-Proline. L-Proline + NADP+ <=> (S)-1-Pyrroline-5-carboxylate + NADPH + H+ (R01251, EC 1.5.1.2). Catalysed by pyrroline-5-carboxylate reductase: proC (V6B39_05650).

Methionine biosynthesis, aspartate => homoserine => methionine (module M00017, partly present):
(1) L-Aspartate => 4-Phospho-L-aspartate. Reaction R00480.
(2) 4-Phospho-L-aspartate => L-Aspartate 4-semialdehyde. Reaction R02291 (asd), as in step 2 of module M00016.
(3) L-Aspartate 4-semialdehyde => L-Homoserine. L-Homoserine + NAD+ <=> L-Aspartate 4-semialdehyde + NADH + H+ (R01773, EC 1.1.1.3). Catalysed by homoserine dehydrogenase: V6B39_22240. Alternatively: L-Homoserine + NADP+ <=> L-Aspartate 4-semialdehyde + NADPH + H+ (R01775, EC 1.1.1.3). Catalysed by homoserine dehydrogenase: V6B39_22240.
(4) L-Homoserine => O-Succinyl-L-homoserine. Reaction R01777.
(5) O-Succinyl-L-homoserine => L-Cystathionine. Reaction R03260.
(6) From the product of step 3: L-Homoserine => O-Phospho-L-homoserine. Reaction R01771.
(7) O-Phospho-L-homoserine => L-Cystathionine. Reaction R13363.
(8) L-Cystathionine => L-Homocysteine. Reaction R01286.
(9) L-Homocysteine => L-Methionine. 5-Methyltetrahydrofolate + L-Homocysteine <=> Tetrahydrofolate + L-Methionine (R00946, EC 2.1.1.13). Catalysed by 5-methyltetrahydrofolate--homocysteine methyltransferase: metH (V6B39_14665). Alternatively: 5-Methyltetrahydropteroyltri-L-glutamate + L-Homocysteine <=> Tetrahydropteroyltri-L-glutamate + L-Methionine (R04405, EC 2.1.1.14). Catalysed by 5-methyltetrahydropteroyltriglutamate--homocysteine methyltransferase: metE (V6B39_09070).

Isoleucine biosynthesis, pyruvate => 2-oxobutanoate (module M00535, partly present):
(1) Pyruvate => (R)-2-Methylmalate. Reaction R07399.
(2) (R)-2-Methylmalate => 2-Methylmaleate. (R)-2-Methylmalate <=> 2-Methylmaleate + H2O (R03896, EC 4.2.1.35). Catalysed by 3-isopropylmalate/(R)-2-methylmalate dehydratase large subunit: leuC (V6B39_08075), leuC (V6B39_13405); 3-isopropylmalate/(R)-2-methylmalate dehydratase small subunit: leuD (V6B39_08070), leuD (V6B39_13410).
(3) 2-Methylmaleate => D-erythro-3-Methylmalate. 2-Methylmaleate + H2O <=> D-erythro-3-Methylmalate (R03898, EC 4.2.1.35). Catalysed by 3-isopropylmalate/(R)-2-methylmalate dehydratase large subunit: leuC; 3-isopropylmalate/(R)-2-methylmalate dehydratase small subunit: leuD.
(4) D-erythro-3-Methylmalate => 2-Oxobutanoate. 2-Oxobutanoate + CO2 + NADH + H+ <=> D-erythro-3-Methylmalate + NAD+ (R00994, EC 1.1.1.85). Catalysed by 3-isopropylmalate dehydrogenase: leuB (V6B39_13420).

Arginine biosynthesis, ornithine => arginine (module M00844, partly present):
(1) Carbamoyl phosphate + L-Ornithine => L-Citrulline. Carbamoyl phosphate + L-Ornithine <=> Orthophosphate + L-Citrulline (R01398, EC 2.1.3.3). Catalysed by ornithine carbamoyltransferase: V6B39_21570.
(2) L-Citrulline + L-Aspartate => N-(L-Arginino)succinate. Reaction R01954.
(3) N-(L-Arginino)succinate => L-Arginine + Fumarate. N-(L-Arginino)succinate <=> Fumarate + L-Arginine (R01086, EC 4.3.2.1). Catalysed by argininosuccinate lyase: argH (V6B39_03330).

Further reactions:
N-Acetyl-L-citrulline => L-Citrulline. N-Acetyl-L-citrulline + H2O <=> Acetate + L-Citrulline (R09107, EC 3.5.1.16). Catalysed by acetylornithine deacetylase: argE.
L-Methionine => S-Adenosyl-L-methionine. Orthophosphate + Diphosphate + S-Adenosyl-L-methionine <=> ATP + L-Methionine + H2O (R00177, EC 2.5.1.6). Catalysed by S-adenosylmethionine synthetase: metK (V6B39_05845).
O-Phospho-L-homoserine => L-Threonine. O-Phospho-L-homoserine + H2O <=> L-Threonine + Orthophosphate (R01466, EC 4.2.3.1). Catalysed by threonine synthase: thrC (V6B39_22235).
D-Fructose 1,6-bisphosphate <=> D-Glyceraldehyde 3-phosphate. D-Fructose 1,6-bisphosphate <=> Glycerone phosphate + D-Glyceraldehyde 3-phosphate (R01068, EC 4.1.2.13). Catalysed by fructose-bisphosphate aldolase, class II: fba (V6B39_05875).
3-(4-Hydroxyphenyl)pyruvate => L-Tyrosine. L-Tyrosine + 2-Oxoglutarate <=> 3-(4-Hydroxyphenyl)pyruvate + L-Glutamate (R00734, EC 2.6.1.9). Catalysed by histidinol-phosphate aminotransferase: hisC.
L-Arogenate => L-Phenylalanine. L-Arogenate <=> L-Phenylalanine + H2O + CO2 (R00691, EC 4.2.1.51). Catalysed by chorismate mutase / prephenate dehydratase: pheA.
Pyruvate => Oxaloacetate. ATP + Pyruvate + HCO3- <=> ADP + Orthophosphate + Oxaloacetate (R00344, EC 6.4.1.1). Catalysed by pyruvate carboxylase subunit A: V6B39_03710; pyruvate carboxylase subunit B: oadA (V6B39_03705).
3-Methyl-2-oxobutanoic acid => alpha-Isopropylmalate. alpha-Isopropylmalate + CoA <=> Acetyl-CoA + 3-Methyl-2-oxobutanoic acid + H2O (R01213, EC 2.3.3.13). Catalysed by 2-isopropylmalate synthase: leuA (V6B39_08860).
alpha-Isopropylmalate => (2R,3S)-3-Isopropylmalate. (2R,3S)-3-Isopropylmalate <=> alpha-Isopropylmalate (R10170, EC 4.2.1.33). Catalysed by 3-isopropylmalate/(R)-2-methylmalate dehydratase large subunit: leuC; 3-isopropylmalate/(R)-2-methylmalate dehydratase small subunit: leuD.
(2R,3S)-3-Isopropylmalate => 4-Methyl-2-oxopentanoate. (2R,3S)-3-Isopropylmalate + NAD+ <=> 4-Methyl-2-oxopentanoate + CO2 + NADH + H+ (R10052, EC 1.1.1.85). Catalysed by 3-isopropylmalate dehydrogenase: leuB.
L-Glutamine => L-Glutamate. 2 L-Glutamate + NADP+ <=> L-Glutamine + 2-Oxoglutarate + NADPH + H+ (R00114, EC 1.4.1.13). Catalysed by glutamate synthase (NADPH) large chain: gltB (V6B39_02250).
Glycine <=> L-Serine. 5,10-Methylenetetrahydrofolate + Glycine + H2O <=> Tetrahydrofolate + L-Serine (R00945, EC 2.1.2.1). Catalysed by glycine hydroxymethyltransferase: glyA (V6B39_05525), glyA (V6B39_07665), glyA (V6B39_12460).
2-Oxoglutarate <=> L-Glutamate. L-Alanine + 2-Oxoglutarate <=> Pyruvate + L-Glutamate (R00258, EC 2.6.1.2). Catalysed by alanine-synthesizing transaminase: V6B39_10895.
(S)-1-Pyrroline-5-carboxylate => L-Proline. L-Proline + NAD+ <=> (S)-1-Pyrroline-5-carboxylate + NADH + H+ (R01248, EC 1.5.1.2). Catalysed by pyrroline-5-carboxylate reductase: proC.
O-Phospho-L-serine => L-Cysteine. O-Phospho-L-serine + Hydrogen sulfide <=> L-Cysteine + Orthophosphate (R07274, EC 2.5.1.47). Catalysed by cysteine synthase: cysK.
L-Phenylalanine => L-Tyrosine. Tetrahydrobiopterin + L-Phenylalanine + Oxygen <=> Dihydrobiopterin + L-Tyrosine + H2O (R01795, EC 1.14.16.1). Catalysed by phenylalanine-4-hydroxylase: phhA (V6B39_19420).
O-Acetyl-L-serine => S-Sulfo-L-cysteine. O-Acetyl-L-serine + Thiosulfate <=> S-Sulfo-L-cysteine + Acetate (R03132, EC 2.5.1.144). Catalysed by S-sulfo-L-cysteine synthase (O-acetyl-L-serine-dependent): cysM (V6B39_10025).
L-Histidinol => L-Histidine. L-Histidinol + 2 NAD+ + H2O <=> L-Histidine + 2 NADH + 2 H+ (R01158, EC 1.1.1.23). Catalysed by histidinol dehydrogenase: hisD.

Modules complete in this genome:
Valine/isoleucine biosynthesis, pyruvate => valine / 2-oxobutanoate => isoleucine (M00019)
Serine biosynthesis, glycerate-3P => serine (M00020)
Cysteine biosynthesis, serine => cysteine (M00021)
Shikimate pathway, phosphoenolpyruvate + erythrose-4P => chorismate (M00022)
Tryptophan biosynthesis, chorismate => tryptophan (M00023)
Phenylalanine biosynthesis, chorismate => phenylpyruvate => phenylalanine (M00024)
Histidine biosynthesis, PRPP => histidine (M00026)
Ornithine biosynthesis, glutamate => ornithine (M00028)
Citrate cycle, first carbon oxidation, oxaloacetate => 2-oxoglutarate (M00010)
Glycolysis, core module involving three-carbon compounds (M00002)
Pentose phosphate pathway, non-oxidative phase, fructose-6P => ribose-5P (M00007)
Proline biosynthesis, glutamate => proline (M00015)
Lysine biosynthesis, succinyl-DAP pathway, aspartate => lysine (M00016)
Isoleucine biosynthesis, threonine => 2-oxobutanoate => isoleucine (M00570)
Leucine biosynthesis, 2-oxoisovalerate => 2-oxoisocaproate (M00432)
